AGORA2 Salmonella enterica subsp enterica serovar Newport str JS09102: Pentose phosphate pathway
Organism: Salmonella enterica subsp enterica serovar Newport str JS09102
31 reactions and 49 genes.

1. 5-dehydro-D-gluconate reductase, EC 1.1.1.69
   5-Dehydro-D-gluconate + H+ + NADPH ⇌ D-gluconate + NADP+  (cytosol)
   Genes: G209_RS37165 or WP_000998688.1

2. Gluconate dehydratase, EC 4.2.1.39
   D-gluconate → 2-Dehydro-3-deoxy-D-gluconate + H2O  (cytosol)
   Genes: WP_001273723.1 or G209_RS39470

3. gluconokinase, EC 2.7.1.12
   ATP + D-gluconate → 6-Phospho-D-gluconate + ADP + H+  (cytosol)
   Genes: (G209_RS38705 or G209_RS37175 or WP_000108342.1) or (G209_RS37175 or G209_RS38705 or WP_000108342.1)

4. 6-phosphogluconate dehydratase, EC 4.2.1.12
   6-Phospho-D-gluconate → 2-Dehydro-3-deoxy-D-gluconate 6-phosphate + H2O  (cytosol)
   Genes: 1275976.3.1150_2.peg

5. 2-dehydro-3-deoxy-phosphogluconate aldolase, EC 4.1.2.14
   2-Dehydro-3-deoxy-D-gluconate 6-phosphate → Glyceraldehyde 3-phosphate + Pyruvate  (cytosol)

6. Transaldolase, EC 2.2.1.2
   Glyceraldehyde 3-phosphate + Sedoheptulose 7-phosphate ⇌ D-Erythrose 4-phosphate + D-Fructose 6-phosphate  (cytosol)
   Genes: 1275976.3.2475_41.peg or 1275976.3.3106_41.peg

7. Sedoheptulose 1,7-bisphosphate D-glyceraldehyde-3-phosphate-lyase, EC 4.1.2.13
   Sedoheptulose 1,7-bisphosphate ⇌ Dihydroxyacetone phosphate + D-Erythrose 4-phosphate  (cytosol)
   Genes: G209_RS34825 or G209_RS44965

8. Transketolase, EC 2.2.1.1
   D-Erythrose 4-phosphate + D-xylulose 5-phosphate(2-) ⇌ D-Fructose 6-phosphate + Glyceraldehyde 3-phosphate  (cytosol)
   Genes: 1275976.3.1782_42.peg or 1275976.3.3107_42.peg or 1275976.3.3498_44.peg or 1275976.3.3499_43.peg

9. D-xylulose-5-phosphate:thiamin diphosphate glycolaldehydetransferase
   H+ + Thiamine diphosphate + D-xylulose 5-phosphate(2-) ⇌ alpha,beta-Dihydroxyethyl-ThDP + Glyceraldehyde 3-phosphate  (cytosol)
   Genes: WP_000006777.1

10. Transketolase, EC 2.2.1.1
   alpha-D-Ribose 5-phosphate + D-xylulose 5-phosphate(2-) ⇌ Glyceraldehyde 3-phosphate + Sedoheptulose 7-phosphate  (cytosol)
   Genes: 1275976.3.1782_42.peg or 1275976.3.3107_42.peg or 1275976.3.3498_44.peg or 1275976.3.3499_43.peg

11. ATPSedoheptulose 7-phosphate 1-phosphotransferase, EC 2.7.1.11
   ATP + Sedoheptulose 7-phosphate → ADP + H+ + Sedoheptulose 1,7-bisphosphate  (cytosol)
   Genes: G209_RS47505

12. Phosphogluconate Dehydrogenase, EC 1.1.1.351, 1.1.1.44
   6-Phospho-D-gluconate + NADP+ → CO2 + NADPH + D-ribulose 5-phosphate(2-)  (cytosol)
   Genes: 1275976.3.1352_18.peg

13. Ribulose 5-Phosphate 3-Epimerase, EC 5.1.3.1
   D-ribulose 5-phosphate(2-) ⇌ D-xylulose 5-phosphate(2-)  (cytosol)
   Genes: (WP_000816285.1 or G209_RS47590 or G209_RS38450) or (WP_001533109.1 or G209_RS32835)

14. Ribose-5-Phosphate Isomerase, EC 5.3.1.6
   alpha-D-Ribose 5-phosphate ⇌ D-ribulose 5-phosphate(2-)  (cytosol)

15. Deoxyribokinase, EC 2.7.1.15
   ATP + 2-deoxy-D-ribose → 2-deoxy-D-ribose 5-phosphate(2-) + ADP + H+  (cytosol)
   Genes: WP_000844728.1 or WP_000350272.1 or WP_001520529.1 or G209_RS48290 or G209_RS48175

16. Deoxyribose-Phosphate Aldolase, EC 4.1.2.4
   2-deoxy-D-ribose 5-phosphate(2-) → Acetaldehyde + Glyceraldehyde 3-phosphate  (cytosol)

17. 2-Deoxy-D-Ribose 1-Phosphate 1, 5-Phosphomutase Ec:5.4.2.7
   2-Deoxy-D-ribose 1-phosphate ⇌ 2-deoxy-D-ribose 5-phosphate(2-)  (cytosol)
   Genes: (G209_RS37835 or WP_000816454.1) or G209_RS36530

18. glucose 6-phosphate dehydrogenase
   D-Glucose 6-phosphate + NADP+ → 6-phospho-D-glucono-1,5-lactone + H+ + NADPH  (cytosol)
   Genes: G209_RS31830 or (WP_000301711.1 or WP_000240837.1)

19. 6-Phosphogluconolactonase, EC 3.1.1.31
   6-phospho-D-glucono-1,5-lactone + H2O → 6-Phospho-D-gluconate + H+  (cytosol)
   Genes: 1275976.3.18_32.peg

20. Glucose dehydrogenase (ubiquinone-8 as acceptor), periplasmatic
   D-glucose [periplasm] + H2O [periplasm] + Ubiquinone-8 [cytosol] → D-gluconate [periplasm] + H+ [periplasm] + Ubiquinol-8 [cytosol]

21. beta-D-Glucose:quinone 1-oxoreductase (menaquinone)
   beta D-glucose + Menaquinone 8 ⇌ Gluconolactone + Menaquinol 8  (cytosol)
   Genes: 1275976.3.100_17.peg or 1275976.3.2976_17.peg

22. beta-D-Glucose:quinone 1-oxoreductase (ubiquinone), irreversible
   beta D-glucose + Ubiquinone-8 → Gluconolactone + Ubiquinol-8  (cytosol)
   Genes: 1275976.3.100_17.peg or 1275976.3.2976_17.peg

23. ATP:Sedoheptulose 1-Phosphotransferase, EC 2.7.1.3
   Sedoheptulose + ATP ⇌ Sedoheptulose 1-phosphate + ADP + H+  (cytosol)
   Genes: G209_RS50600

24. L-idonate 5-dehydrogenase, EC 1.1.1.264
   5-Dehydro-D-gluconate + H+ + NADH ⇌ L-Idonate + NAD+  (cytosol)
   Genes: (WP_001748763.1 or G209_RS37170) or (WP_001748763.1 or G209_RS37170)

25. L-indonate 5-dehydrogenase (NADP), EC 1.1.1.264
   5-Dehydro-D-gluconate + H+ + NADPH → L-Idonate + NADP+  (cytosol)
   Genes: (WP_001748763.1 or G209_RS37170) or (G209_RS37170 or WP_001748763.1)

26. Phosphopentomutase, EC 5.4.2.-, 5.4.2.2, 5.4.2.7
   alpha-D-Ribose 1-phosphate ⇌ alpha-D-Ribose 5-phosphate  (cytosol)
   Genes: (WP_000816454.1 or G209_RS37835) or G209_RS36530

27. Phosphoribosylpyrophosphate Synthetase, EC 2.7.6.1
   ATP + alpha-D-Ribose 5-phosphate ⇌ AMP + H+ + 5-Phospho-alpha-D-ribose 1-diphosphate  (cytosol)
   Genes: (WP_001518537.1 or G209_RS30980) or WP_000226841.1

28. Ribokinase, EC 2.7.1.15
   ATP + D-ribose → ADP + H+ + alpha-D-Ribose 5-phosphate  (cytosol)
   Genes: WP_001520529.1 or G209_RS48290 or G209_RS48175 or WP_000844728.1 or WP_000350272.1

29. D-Ribulokinase, EC 2.7.1.47
   ATP + D-ribulose → ADP + H+ + D-ribulose 5-phosphate(2-)  (cytosol)
   Genes: (WP_001748922.1 or G209_RS40005) or (G209_RS44935 or WP_001749140.1)

30. L-ribulokinase (L-ribulose), EC 2.7.1.16
   ATP + L-Ribulose → ADP + H+ + L-Ribulose 5-phosphate  (cytosol)
   Genes: WP_001748922.1 or G209_RS40005

31. Xylulokinase, EC 2.7.1.17
   ATP + D-xylulose → ADP + H+ + D-xylulose 5-phosphate(2-)  (cytosol)
   Genes: G209_RS39280

Genes: G209_RS37165, WP_000998688.1, WP_000844728.1, WP_000350272.1, WP_001520529.1, G209_RS48290, G209_RS48175, 1275976.3.1150_2.peg, G209_RS34825, G209_RS44965, G209_RS31830, WP_000301711.1, WP_000240837.1, WP_001273723.1, G209_RS39470, 1275976.3.1352_18.peg, G209_RS38705, G209_RS37175, WP_000108342.1, 1275976.3.100_17.peg, 1275976.3.2976_17.peg, G209_RS50600, WP_001748763.1, G209_RS37170, G209_RS47505, 1275976.3.18_32.peg, WP_000816454.1, G209_RS37835, G209_RS36530, WP_001518537.1, G209_RS30980, WP_000226841.1, WP_001748922.1, G209_RS40005, G209_RS44935, WP_001749140.1, WP_000816285.1, G209_RS47590, G209_RS38450, WP_001533109.1, G209_RS32835, 1275976.3.2475_41.peg, 1275976.3.3106_41.peg, WP_000006777.1, 1275976.3.1782_42.peg, 1275976.3.3107_42.peg, 1275976.3.3498_44.peg, 1275976.3.3499_43.peg, G209_RS39280